AGORA 1.03 Campylobacter fetus subsp. fetus 82-40: Folate metabolism
Organism: Campylobacter fetus subsp. fetus 82-40
29 reactions and 16 genes.

reaction | equation | compartment | EC | gene rule | PMID
ADCS: 4-amino-4-deoxychorismate synthase | chorismate + L-glutamine → 4-amino-4-deoxychorismate + L-glutamate(1-) | cytosol | 2.6.1.85 | 360106.5.peg.1050 | -
ADCL: 4-aminobenzoate synthase | 4-amino-4-deoxychorismate → 4-Aminobenzoate + H+ + pyruvate | cytosol | 4.1.3.38 | 360106.5.peg.1050 | -
DHPS: dihydropteroate synthase | 2-Amino-4-hydroxy-6-hydroxymethyl-7,8-dihydropteridine + 4-Aminobenzoate → Dihydropteroate + H2O | cytosol | - | g.1066.peg.581 | -
DHFS: dihydrofolate synthase | ATP + Dihydropteroate + L-glutamate(1-) → ADP + 7,8-Dihydrofolate + H+ + phosphate | cytosol | 6.3.2.12, 6.3.2.17 | 360106.5.peg.696 | -
DHFOR2: dihydrofolate reductase | 7,8-Dihydrofolate + NADP+ ⇌ Folate + NADPH | cytosol | - | g.1066.peg.581 | -
DHFR: Dihydrofolate Reductase | 7,8-Dihydrofolate + H+ + NADPH ⇌ NADP+ + 5,6,7,8-Tetrahydrofolate | cytosol | 1.5.1.3 | 360106.5.peg.1066 | -
FPGS: Folylpolyglutamate Synthetase | ATP + 4 L-glutamate(1-) + 5,6,7,8-Tetrahydrofolate → pentaglutamyl folate (THF) + ADP + 3 H2O + H+ + phosphate | cytosol | - | 360106.5.peg.696 | -
FPGS_tm: TetrahydrofolateL-glutamate gamma-ligase (ADP-forming) | ATP + L-glutamate(1-) + 5,6,7,8-Tetrahydrofolate → ADP + H+ + phosphate + Tetrahydrofolyl-[Glu](2) | cytosol | 6.3.2.17 | g.1066.peg.1737 and g.1066.peg.1737 | -
GLUFORT: Glutamate formiminotransferase (EC 2.1.2.5) @ Glutamate formyltransferase | 5-Formiminotetrahydrofolate + L-glutamate(1-) ⇌ N-Formimidoyl-L-glutamate + H+ + 5,6,7,8-Tetrahydrofolate | cytosol | - | g.1066.peg.144 | -
GLYCL: Glycine Cleavage System | Glycine + NAD+ + 5,6,7,8-Tetrahydrofolate → CO2 + 5,10-Methylenetetrahydrofolate + NADH + Ammonium | cytosol | 1.4.4.2, 1.8.1.4, 2.1.2.10 | g.1066.peg.570 | -
METFR: methylenetetrahydrofolate reductase NADPH2 | 5-Methyltetrahydrofolate + NADP+ ⇌ 2 H+ + 5,10-Methylenetetrahydrofolate + NADPH | cytosol | - | g.1066.peg.1563 | -
MTHFD: Methylenetetrahydrofolate Dehydrogenase (NADP) | 5,10-Methylenetetrahydrofolate + NADP+ ⇌ 5,10-Methenyltetrahydrofolate + NADPH | cytosol | 1.5.1.5 | g.1066.peg.728 and g.1066.peg.728 | -
FOMETR: aminomethyltransferase | 5-formyltetrahydrofolate(2-) + H+ ⇌ H2O + 5,10-Methenyltetrahydrofolate | cytosol | - | g.1066.peg.570 | -
MTHFC: Methenyltetrahydrofolate Cyclohydrolase | H2O + 5,10-Methenyltetrahydrofolate ⇌ 10-Formyltetrahydrofolate + H+ | cytosol | 1.5.1.15, 3.5.4.9 | g.1066.peg.728 and g.1066.peg.728 | -
FPGS7: Folylpolyglutamate Synthetase (10Fthf) | 10-Formyltetrahydrofolate + ATP + 4 L-glutamate(1-) → 10-formyltetrahydrofolate-[Glu](5) + ADP + 3 H2O + H+ + phosphate | cytosol | - | g.1066.peg.1737 and g.1066.peg.1737 | -
FTHFD: formyltetrahydrofolate deformylase | 10-Formyltetrahydrofolate + H2O → Formate + H+ + 5,6,7,8-Tetrahydrofolate | cytosol | 3.5.1.10 | g.1066.peg.1350 | -
r0792: 5-Methyltetrahydrofolate:NAD+ Oxidoreductase / Ec:1.5.1.20 | 5-Methyltetrahydrofolate + NAD+ ⇌ 2 H+ + 5,10-Methylenetetrahydrofolate + NADH | cytosol | - | g.1066.peg.1563 | -
DHPS2: dihydropteroate synthase | 4-Aminobenzoate + 6-hydroxymethyl-dihydropterin pyrophosphate → Dihydropteroate + Diphosphate | cytosol | 2.5.1.15 | 360106.5.peg.1066 | -
FOLD3: dihydropteroate synthase | 2-Amino-4-hydroxy-6-hydroxymethyl-7,8-dihydropteridine diphosphate + 4-Aminobenzoate → Dihydropteroate + Diphosphate | cytosol | 2.5.1.15 | g.1066.peg.581 | -
DAPMDH: Meso-diaminopimelate D-dehydrogenase | meso-2,6-Diaminoheptanedioate + H2O + NADP+ ⇌ H+ + L-2-Amino-6-oxopimelate + NADPH + Ammonium | cytosol | - | - | -
DHNPA: dihydroneopterin aldolase | Dihydroneopterin → 2-Amino-4-hydroxy-6-hydroxymethyl-7,8-dihydropteridine + glycolaldehyde | cytosol | - | g.1066.peg.459 | -
HPPK: 2-amino-4-hydroxy-6-hydroxymethyldihydropteridine diphosphokinase | 2-Amino-4-hydroxy-6-hydroxymethyl-7,8-dihydropteridine + ATP → 2-Amino-4-hydroxy-6-hydroxymethyl-7,8-dihydropteridine diphosphate + AMP + H+ | cytosol | - | g.1066.peg.855 | -
DHNPA2: dihydroneopterin aldolase | Dihydroneopterin → 6-hydroxymethyl dihydropterin + glycolaldehyde | cytosol | - | 360106.5.peg.233 | -
HPPK2: 6-hydroxymethyl-dihydropterin pyrophosphokinase | 6-hydroxymethyl dihydropterin + ATP → 6-hydroxymethyl-dihydropterin pyrophosphate + AMP + H+ | cytosol | 2.7.6.3 | 360106.5.peg.1440 | -
FTHFCL: 5-Formethyltetrahydrofolate Cyclo-Ligase | 5-formyltetrahydrofolate(2-) + ATP → ADP + 5,10-Methenyltetrahydrofolate + phosphate | cytosol | 6.3.3.2 | g.1066.peg.1326 | -
r0120: GTP 7, 8-8, 9-Dihydrolase | GTP + H2O → Formamidopyrimidine nucleoside triphosphate | cytosol | 3.5.4.16 | g.1066.peg.23 | -
r0775: Formamidopyrimidine Nucleoside Triphosphate 7, 8-8, 9-Dihydrolase | Formamidopyrimidine nucleoside triphosphate + H2O → 2,5-Diaminopyrimidine nucleoside triphosphate + Formate + H+ | cytosol | 3.5.4.16 | g.1066.peg.23 | -
r0777: GTP 7, 8-8, 9-Dihydrolase | 2,5-Diaminopyrimidine nucleoside triphosphate → 2,5-Diamino-6-(5-triphosphoryl-3,4-trihydroxy-2-oxopentyl)- amino-4-oxopyrimidine | cytosol | 3.5.4.16 | g.1066.peg.23 | -
r0708: 2-Amino-4-Hydroxy-6- (Erythro-1, 2, 3-Trihydroxypropyl) Dihydropteridine Triphosphate 7, 8-8, 9-Dihydrolase | 7,8-dihydroneopterin 3-triphosphate(4-) + H2O → 2,5-Diamino-6-(5-triphosphoryl-3,4-trihydroxy-2-oxopentyl)- amino-4-oxopyrimidine | cytosol | 3.5.4.16 | g.1066.peg.23 | -